Methane metabolism in Lacticaseibacillus rhamnosus
Subsystem of Lactobacillus rhamnosus strain Lrh19 (Tjmoutinho/Lactobacillus), a genome-scale metabolic model of Lacticaseibacillus rhamnosus. It holds 4 reactions and 9 genes.
The model file names no subsystems; reactions are grouped by the subsystem or pathway that their identifiers have in BiGG, VMH, KEGG or MetaCyc, so a group may be only a fragment of its pathway.

1. D-arabino-hex-3-ulose-6-phosphate isomerase (rxn03644_c), EC 5.3.1.27
   D-arabino-6-Phospho-hex-3-ulose ⇌ D-fructose-6-phosphate  (cytosol)
   Genes: 47715_._146_._peg_._2031

2. ATP:D-fructose-6-phosphate 1-phosphotransferase (rxn00545_c), EC 2.7.1.11
   ATP + D-fructose-6-phosphate ⇌ ADP + H+ + D-fructose-1,6-bisphosphate  (cytosol)
   Genes: 47715_._146_._peg_._1323 or 47715_._146_._peg_._2194

3. D-Fructose-1,6-bisphosphate 1-phosphohydrolase (rxn00549_c), EC 3.1.3.11
   H2O + D-fructose-1,6-bisphosphate → Phosphate + D-fructose-6-phosphate  (cytosol)
   Genes: (47715_._146_._peg_._2315 or 47715_._146_._peg_._456) or 47715_._146_._peg_._2193

4. D-fructose-1,6-bisphosphate D-glyceraldehyde-3-phosphate-lyase (glycerone-phosphate-forming) (rxn00786_c), EC 4.1.2.13
   D-fructose-1,6-bisphosphate ⇌ Glycerone-phosphate + Glyceraldehyde3-phosphate  (cytosol)
   Genes: 47715_._146_._peg_._1828 or 47715_._146_._peg_._428 or 47715_._146_._peg_._778

Genes: 47715_._146_._peg_._1323, 47715_._146_._peg_._2194, 47715_._146_._peg_._2315, 47715_._146_._peg_._456, 47715_._146_._peg_._2193, 47715_._146_._peg_._1828, 47715_._146_._peg_._428, 47715_._146_._peg_._778, 47715_._146_._peg_._2031